Pathway: Oxidative phosphorylation - Buchnera aphidicola Ak (Acyrthosiphon kondoi)
KEGG pathway bak00190
Organism: Buchnera aphidicola Ak (Acyrthosiphon kondoi) (Prokaryotes > Bacteria > Enterobacteria > Buchnera)
Derived from the reference map by orthology, which does not show that the pathway is active here.
Class: Metabolism > Energy metabolism

[Reactions]
  Ubiquinone + NADH + H+ => Ubiquinol + NAD+. Ubiquinone + NADH + H+ + 4 H+ <=> Ubiquinol + NAD+ + 4 H+ (R11945, EC 7.1.1.2). Catalysed by NADH-quinone oxidoreductase subunit A: nuoA (BAKON_153); NADH-quinone oxidoreductase subunit B: nuoB (BAKON_154); NADH-quinone oxidoreductase subunit E: nuoE (BAKON_156); NADH-quinone oxidoreductase subunit F: nuoF (BAKON_157); NADH-quinone oxidoreductase subunit G: nuoG (BAKON_158); NADH-quinone oxidoreductase subunit H: nuoH (BAKON_159); NADH-quinone oxidoreductase subunit I: nuoI (BAKON_160); NADH-quinone oxidoreductase subunit J: nuoJ (BAKON_161); NADH-quinone oxidoreductase subunit K: nuoK (BAKON_162); NADH-quinone oxidoreductase subunit L: nuoL (BAKON_163); NADH-quinone oxidoreductase subunit M: nuoM (BAKON_164); NADH-quinone oxidoreductase subunit N: nuoN (BAKON_165); NADH-quinone oxidoreductase subunit C/D: nuoCD (BAKON_155).

[Other genes on the map]
  cyoE (BAKON_471): protoheme IX farnesyltransferase [K02257; EC 2.5.1.141]
  cyoD (BAKON_472): cytochrome O ubiquinol oxidase subunit IV [K02300]
  cyoC (BAKON_473): cytochrome O ubiquinol oxidase subunit III [K02299]
  cyoB (BAKON_474): cytochrome O ubiquinol oxidase subunit I [K02298; EC 7.1.1.3]
  cyoA (BAKON_475): cytochrome O ubiquinol oxidase subunit II [K02297; EC 7.1.1.3]
  atpA (BAKON_006): F0F1 ATP synthase subunit alpha [K02111; EC 7.1.2.2, 7.2.2.1]
  atpD (BAKON_008): F0F1 ATP synthase subunit beta [K02112; EC 7.1.2.2, 7.2.2.1]
  atpG (BAKON_007): F0F1 ATP synthase subunit gamma [K02115]
  atpH (BAKON_005): F0F1 ATP synthase subunit delta [K02113]
  atpC (BAKON_009): F0F1 ATP synthase subunit epsilon [K02114]
  atpB (BAKON_002): F0F1 ATP synthase subunit A [K02108]
  atpF (BAKON_004): F0F1 ATP synthase subunit B [K02109]
  atpE (BAKON_003): F0F1 ATP synthase subunit C [K02110]
  ppa (BAKON_087): inorganic pyrophosphatase [K01507; EC 3.6.1.1]

[Modules complete in this genome]
  NADH:quinone oxidoreductase, prokaryotes (M00144)
  Cytochrome o ubiquinol oxidase (M00417)
  F-type ATPase, prokaryotes and chloroplasts (M00157)
